490.259 (emmamglass/ProbioticsAndWomensHealth): Starch and sucrose metabolism
Organism: Neisseria sicca
9 reactions and 9 genes.
The model file names no subsystems; reactions are grouped by the subsystem or pathway that their identifiers have in BiGG, VMH, KEGG or MetaCyc, so a group may be only a fragment of its pathway.
The model names genes by KEGG entries, such as lxy:O159_27230. These are probably homologs, not this organism's own genes.

1. D-Glucoside glucohydrolase (rxn06403_c), EC 3.2.1.21
   D-Glucoside + H2O <-> ROH + D-Glucose  (cytosol)
   Genes: lxy:O159_27230 or now:GBF35_11770

2. Cellobiose Glucohydrolase (rxn33580_c), EC 3.2.1.21
   CELB + H2O <-> 2 beta-D-Glucose  (cytosol)
   Genes: lxy:O159_27230 or now:GBF35_11770

3. R06088 (rxn28256_c), EC 3.2.1.20, 3.2.1.26, 3.2.1.48
   H2O + Sucrose <-> FRUCTOSE + ALPHA-D-GLUCOSE  (cytosol)
   Genes: dco:SAMEA4475696_1400

4. Maltose:phosphate 1-beta-D-glucosyltransferase (rxn15222_c), EC 2.4.1.8
   beta-D-Glucose 1-phosphate + ALPHA-D-GLUCOSE -> Maltose + Phosphate  (cytosol)
   Genes: nsi:A6J88_00840

5. maltose glucohydrolase (rxn32595_c), EC 3.2.1.20
   H2O + Maltose <-> 2 ALPHA-D-GLUCOSE  (cytosol)
   Genes: dco:SAMEA4475696_1400

6. Hexokinase (rxn38344_c), EC 2.7.1.1, 2.7.1.4
   ATP + FRUCTOSE <-> ADP + H+ + 6-O-phosphonato-beta-D-fructofuranose  (cytosol)
   Genes: nmj:NM96_07305

7. 1,4-alpha-D-Glucan:orthophosphate alpha-D-glucosyltransferase (rxn31426_c), EC 2.4.1.1
   Amylose + Glucose-1-phosphate <-> Starch + Phosphate  (cytosol)
   Genes: nmj:NM96_04835 or nmj:NM96_04840

8. beta-D-Glucose 1-phosphate 1,6-phosphomutase (rxn01967_c), EC 5.4.2.6
   beta-D-Glucose 1-phosphate <-> beta-D-Glucose 6-phosphate  (cytosol)
   Genes: nsi:A6J88_00835

9. UDP glucuronic epimerase (rxn38824_c), EC 5.1.3.6
   UDPglucuronate <-> UDPgalacturonate  (cytosol)
   Genes: deo:CAY53_10930